Organism: Saccharomyces cerevisiae S288C
Source: YMDB

Reactions of these enzymes among the pathway's metabolites:
1. PA(12:0/14:1(11Z)) + Hydrogen Ion + Cytidine triphosphate => Pyrophosphate + CDP-DG(12:0/14:1(11Z)); enzyme: Phosphatidate cytidylyltransferase (CDS1), Phosphatidate cytidylyltransferase, mitochondrial (TAM41)
2. CDP-DG(12:0/14:1(11Z)) + Glycerol 3-phosphate => PGP(16:0/16:0) + Hydrogen Ion + Cytidine monophosphate; enzyme: CDP-diacylglycerol--glycerol-3-phosphate 3-phosphatidyltransferase (PGS1)
3. PGP(16:0/16:0) + water => phosphate + PG(16:0/16:0); enzyme: Phosphatidylglycerophosphatase GEP4, mitochondrial (GEP4)
4. PG(16:0/16:0) + CDP-DG(18:0/26:1(9Z)) => Cytidine monophosphate + Hydrogen Ion + CL(12:0/14:1(11Z)/18:0/26:1(9Z)); enzyme: Cardiolipin synthase (CRD1)
5. CL(12:0/14:1(11Z)/18:0/26:1(9Z)) => 1-MLCL(0:0/16:0/16:0/16:0); enzyme: Cld1p (N1P9W4)
6. 2-MLCL(16:0/16:0/16:0/0:0) => CL(12:0/14:1(11Z)/18:0/26:1(9Z)); enzyme: Taz1p (N1NWI7)

Proteins:
Probable 1-acyl-sn-glycerol-3-phosphate acyltransferase (SLC1, YDL052C, P33333); Glycerol-3-phosphate O-acyltransferase 1 (GPT1, YBL011W, P32784); Glycerol-3-phosphate O-acyltransferase 2 (GPT2, YKR067W, P36148); Lysophospholipid acyltransferase (ALE1, YOR175C, Q08548); CDP-diacylglycerol--glycerol-3-phosphate 3-phosphatidyltransferase (PGS1, YCL004W, P25578); Phosphatidate cytidylyltransferase (CDS1, YBR029C, P38221); Cardiolipin synthase (CRD1, YDL142C, Q07560); Lipase 5 (TGL5, YOR081C, Q12043); Lipase 4 (TGL4, YKR089C, P36165); Phosphatidylglycerophosphatase GEP4, mitochondrial (GEP4, YHR100C, P38812); Taz1p (N1NWI7); Cld1p (N1P9W4); Mitochondrial distribution and morphology protein 35 (MDM35, YKL053C-A, O60200); Mitochondrial distribution and morphology protein 10 (MDM10, YAL010C, P18409); Maintenance of mitochondrial morphology protein 1 (MMM1, YLL006W, P41800); Mitochondrial distribution and morphology protein 34 (MDM34, YGL219C, P53083); Phosphatidate cytidylyltransferase, mitochondrial (TAM41, YGR046W, P53230); Protein UPS1, mitochondrial (UPS1, YLR193C, Q05776); Lysophosphatidic acid:oleoyl-CoA acyltransferase 1 (LOA1, YPR139C, Q06508); Mitochondrial distribution and morphology protein 12 (MDM12, YOL009C, Q92328)

Metabolites:
Coenzyme A; Glycerol 3-phosphate; Pyrophosphate; LPA(16:0/0:0); Cytidine triphosphate; Palmityl-CoA; Dihydroxyacetone phosphate; Cytidine monophosphate; NADPH; NADP; hexadec-2-enoyl-CoA; palmitoyl-CoA; hydron; water; phosphate; PA(16:0/16:1(9Z)); CL(12:0/14:1(11Z)/18:0/26:1(9Z)); 1-MLCL(0:0/16:0/16:0/16:0); 2-MLCL(16:0/16:0/16:0/0:0); CDP-DG(12:0/14:1(11Z)); CDP-DG(18:0/26:1(9Z)); PA(12:0/14:1(11Z)); PGP(16:0/16:0); PG(16:0/16:0); Glycerone phosphate

Pathway: Cardiolipin Biosynthesis CL(12:0/14:1(11Z)/18:0/26:1(9Z)) (PW006488)